Terpenoid backbone biosynthesis in an organism or community that the file does not name
Subsystem of HOT1A3_RAST_annotation_nogap_model_SEED_model (wosnat/HOT1A3-model), a genome-scale metabolic model of an organism or community that the file does not name. It holds 15 reactions and 12 genes.
The model file names no subsystems; reactions are grouped by the subsystem or pathway that their identifiers have in BiGG, VMH, KEGG or MetaCyc, so a group may be only a fragment of its pathway.

reaction | equation | compartment | EC | gene rule | PMID
rxn04996_c0: dimethyallyl diphosphate:NADP+ oxidoreductase | NADPH + H+ + 1-Hydroxy-2-methyl-2-butenyl 4-diphosphate → H2O + NADP + DMAPP | cytosol_0 | 1.17.1.2 | ACZ81_RS13240 | -
rxn01213_c0: Dimethylallyl-diphosphate:isopentenyl-diphosphate | Isopentenyldiphosphate + DMAPP → PPi + H+ + Geranyldiphosphate | cytosol_0 | 2.5.1.1 | ACZ81_RS12995 or ACZ81_RS02670 | -
rxn01466_c0: Geranyl-diphosphate:isopentenyl-diphosphate geranyltrans-transferase | Isopentenyldiphosphate + Geranyldiphosphate → PPi + H+ + Farnesyldiphosphate | cytosol_0 | 2.5.1.10 | ACZ81_RS12995 or ACZ81_RS02670 | -
rxn01486_c0: trans trans Farnesyl diphosphate isopentenyl diphosphate farnesyltranstransferase | Isopentenyldiphosphate + Farnesyldiphosphate → PPi + H+ + Geranylgeranyl diphosphate | cytosol_0 | 2.5.1.29 | ACZ81_RS02670 | -
rxn09345_c0: Undecaprenyl diphosphate synthase | 8 Isopentenyldiphosphate + Farnesyldiphosphate → 8 PPi + 8 H+ + Bactoprenyl diphosphate | cytosol_0 | 2.5.1.31 | ACZ81_RS04850 | -
rxn03958_c0: 1-Deoxy-D-xylulose-5-phosphate isomeroreductase | NADP + 2-C-methyl-D-erythritol4-phosphate ⇌ NADPH + H+ + 1-deoxy-D-xylulose5-phosphate | cytosol_0 | 1.1.1.267 | ACZ81_RS04860 | -
rxn08352_c0: 1-hydroxy-2-methyl-2-(E)-butenyl 4-diphosphate reductase (dmpp) | NADH + H+ + 1-Hydroxy-2-methyl-2-butenyl 4-diphosphate → H2O + NAD + DMAPP | cytosol_0 | 1.17.1.2 | ACZ81_RS13240 | -
rxn00829_c0: ATP R 5 diphosphomevalonate carboxy lyase adding ATP isopentenyl diphosphate forming | ATP + 5-diphosphomevalonate → ADP + Phosphate + CO2 + Isopentenyldiphosphate | cytosol_0 | 4.1.1.33 | ACZ81_RS18340 | -
rxn01607_c0: ATP:(R)-mevalonate 5-phosphotransferase | ATP + Mevalonic acid → ADP + H+ + 5-phosphomevalonate | cytosol_0 | 2.7.1.36 | ACZ81_RS18205 | -
rxn08756_c0: isopentenyl diphosphate NAD plus oxidoreductase | NADH + H+ + 1-Hydroxy-2-methyl-2-butenyl 4-diphosphate → H2O + NAD + Isopentenyldiphosphate | cytosol_0 | 1.17.1.2 | ACZ81_RS13240 | -
rxn01500_c0: Mevalonate NAD plus oxidoreductase CoA acetylating | 2 NAD + CoA + Mevalonic acid ⇌ 2 NADH + 2 H+ + HMG-CoA | cytosol_0 | 1.1.1.88 | ACZ81_RS17610 or ACZ81_RS03575 | -
rxn03907_c0: CTP: 2-C-Methyl-D-erythritol 4-phosphate cytidylyltransferase | CTP + 2-C-methyl-D-erythritol4-phosphate → PPi + 4--cytidine5-diphospho-2-C-methyl-D-erythritol | cytosol_0 | 2.7.7.60 | ACZ81_RS02745 | -
rxn03908_c0: ATP 4 Cytidine 5 diphospho 2 C methyl D erythritol 2 phosphotransferase | ATP + 4--cytidine5-diphospho-2-C-methyl-D-erythritol → ADP + H+ + 2-phospho-4--cytidine5-diphospho-2-C-methyl-D-erythritol | cytosol_0 | 2.7.1.148 | ACZ81_RS07315 | -
rxn03910_c0: 2 Phospho 4 cytidine 5 diphospho 2 C methyl D erythritol CMP lyase cyclizing | 2-phospho-4--cytidine5-diphospho-2-C-methyl-D-erythritol ⇌ CMP + 2-C-methyl-D-erythritol2-4-cyclodiphosphate | cytosol_0 | 4.6.1.12 | ACZ81_RS02740 | -
rxn04113_c0: isopentenyl-diphosphate:NAD(P)+ oxidoreductase | NADPH + H+ + 1-Hydroxy-2-methyl-2-butenyl 4-diphosphate → H2O + NADP + Isopentenyldiphosphate | cytosol_0 | 1.17.1.2 | ACZ81_RS13240 | -

Genes: ACZ81_RS13240, ACZ81_RS02670, ACZ81_RS04860, ACZ81_RS02740, ACZ81_RS07315, ACZ81_RS18340, ACZ81_RS18205, ACZ81_RS17610, ACZ81_RS03575, ACZ81_RS02745, ACZ81_RS12995, ACZ81_RS04850